Methionine Metabolism in an organism or community that the file does not name
Subsystem of T_maritima_iLJ478 (ankueken/network_reduction_by_balanced_complexes), a genome-scale metabolic model of an organism or community that the file does not name. It holds 12 reactions.
The model file names no subsystems; reactions are grouped by the subsystem or pathway that their identifiers have in BiGG, VMH, KEGG or MetaCyc, so a group may be only a fragment of its pathway.

1. O acetylhomoserine  thiol  lyase, EC 2.5.1.49
   Hydrogen sulfide + O Acetyl L homoserine C6H11NO4 → H+ + L-Homocysteine + Acetate  (cytosol)

2. Metb1 (rev), EC 2.5.1.48
   L-Cystathionine + H+ + Acetate → L-Cysteine + O Acetyl L homoserine C6H11NO4  (cytosol)

3. Metb1 (rev), EC 2.5.1.48
   L-Cysteine + O Acetyl L homoserine C6H11NO4 → L-Cystathionine + H+ + Acetate  (cytosol)

4. Homoserine O trans acetylase, EC 2.3.1.31
   Coenzyme A + O Acetyl L homoserine C6H11NO4 → Acetyl-CoA + L-Homoserine  (cytosol)

5. Homoserine O trans acetylase, EC 2.3.1.31
   Acetyl-CoA + L-Homoserine → Coenzyme A + O Acetyl L homoserine C6H11NO4  (cytosol)

6. O-succinylhomoserine lyase (L-cysteine), EC 2.5.1.48
   L-Cysteine + O-Succinyl-L-homoserine → L-Cystathionine + H+ + Succinate  (cytosol)

7. O-succinylhomoserine lyase (H2S), EC 2.5.1.-, 2.5.1.48
   H+ + L-Homocysteine + Succinate → Hydrogen sulfide + O-Succinyl-L-homoserine  (cytosol)

8. O-succinylhomoserine lyase (H2S), EC 2.5.1.-, 2.5.1.48
   Hydrogen sulfide + O-Succinyl-L-homoserine → H+ + L-Homocysteine + Succinate  (cytosol)

9. Methionine synthase, EC 2.1.1.13
   5-Methyltetrahydrofolate + L-Homocysteine → H+ + L-Methionine + 5,6,7,8-Tetrahydrofolate  (cytosol)

10. Methionine adenosyltransferase, EC 2.5.1.6
   ATP C10H12N5O13P3 + H2O + L-Methionine → S-Adenosyl-L-methionine + Phosphate + Diphosphate  (cytosol)

11. O succinylhomoserine lyase  elimination   reversible, EC 2.5.1.48, 4.2.99.9, 4.3.1
   2-Oxobutanoate + H+ + Succinate + Ammonium → H2O + O-Succinyl-L-homoserine  (cytosol)

12. O succinylhomoserine lyase  elimination   reversible, EC 2.5.1.48, 4.2.99.9, 4.3.1
   H2O + O-Succinyl-L-homoserine → 2-Oxobutanoate + H+ + Succinate + Ammonium  (cytosol)